# Metabolic pathways - Candidatus Protofrankia datiscae (part 6 of 7)
KEGG pathway fsy01100
Organism: Candidatus Protofrankia datiscae (Prokaryotes > Bacteria > Actinomycetota > Protofrankia)
Genes are placed on KEGG's reference pathway by orthology. The organism may not use every step.

Further reactions:
- Dehydro coenzyme F420-0 <=> Coenzyme F420-0. Coenzyme F420-0 + FMN <=> Dehydro coenzyme F420-0 + Reduced FMN (R12720, EC 1.3.8.17). Catalysed by dehydro coenzyme F420 reductase / coenzyme F420-0:L-glutamate ligase / coenzyme F420-1:gamma-L-glutamate ligase: FsymDg_1076.
- Oxaloacetate <=> L-Aspartate. L-Aspartate + H2O + Oxygen <=> Oxaloacetate + Ammonia + Hydrogen peroxide (R00357, EC 1.4.3.16). Catalysed by L-aspartate oxidase: FsymDg_4392.
- 2-Oxoglutarate <=> Succinyl-CoA. 2-Oxoglutarate + CoA + NAD+ <=> Succinyl-CoA + CO2 + NADH + H+ (R08549, EC 1.2.1.105). Catalysed by dihydrolipoyl dehydrogenase: FsymDg_3218; multifunctional 2-oxoglutarate metabolism enzyme: FsymDg_0989.
- D-Glutamate <=> D-Glutamine. D-Glutamine + H2O <=> D-Glutamate + Ammonia (R01579, EC 3.5.1.2). Catalysed by phosphoribosylformylglycinamidine synthase subunit PurQ / glutaminase: FsymDg_0148.
- 2-Hydroxy-2,4-pentadienoate <=> 2-Hydroxy-6-oxoocta-2,4,7-trienoate. 2-Hydroxy-6-oxoocta-2,4,7-trienoate + H2O <=> 2-Hydroxy-2,4-pentadienoate + Acrylic acid (R05362, EC 3.7.1.9). Catalysed by 2-hydroxymuconate-semialdehyde hydrolase: FsymDg_2032.
- 2-Methylpropanoyl-CoA <=> 2-Methylprop-2-enoyl-CoA. 2-Methylpropanoyl-CoA + Acceptor <=> 2-Methylprop-2-enoyl-CoA + Reduced acceptor (R02661, EC 1.3.8.7). Catalysed by acyl-CoA dehydrogenase: FsymDg_0130, FsymDg_2011, FsymDg_2884, FsymDg_2901.
- 2-Methylprop-2-enoyl-CoA <=> (S)-3-Hydroxyisobutyryl-CoA. 2-Methylprop-2-enoyl-CoA + H2O <=> (S)-3-Hydroxyisobutyryl-CoA (R04224, EC 4.2.1.17). Catalysed by enoyl-CoA hydratase: FsymDg_0931; 3-hydroxyacyl-CoA dehydrogenase / enoyl-CoA hydratase / 3-hydroxybutyryl-CoA epimerase: FsymDg_2076.
- (S)-Methylmalonate semialdehyde <=> Methylmalonate. (S)-Methylmalonate semialdehyde + NAD+ + H2O <=> Methylmalonate + NADH + H+ (R03869, EC 1.2.1.3). Catalysed by aldehyde dehydrogenase (NAD+): FsymDg_1887, FsymDg_2027.
- 2-Methylpropanoyl-CoA <=> [Dihydrolipoyllysine-residue (2-methylpropanoyl)transferase] S-(2-methylpropanoyl)dihydrolipoyllysine. 2-Methylpropanoyl-CoA + Enzyme N6-(dihydrolipoyl)lysine <=> CoA + [Dihydrolipoyllysine-residue (2-methylpropanoyl)transferase] S-(2-methylpropanoyl)dihydrolipoyllysine (R02662, EC 2.3.1.168). Catalysed by 2-oxoisovalerate dehydrogenase E2 component (dihydrolipoyl transacylase): FsymDg_4472.
- D-Phenylalanine <=> Phenylpyruvate. D-Phenylalanine + H2O + Quinone <=> Phenylpyruvate + Ammonia + Hydroquinone (R01374, EC 1.4.5.1). Catalysed by D-amino-acid dehydrogenase: FsymDg_1598.
- Phenylpyruvate <=> 2-Hydroxyphenylacetate. Phenylpyruvate + Oxygen <=> 2-Hydroxyphenylacetate + CO2 (R01372, EC 1.13.11.27). Catalysed by 4-hydroxyphenylpyruvate dioxygenase: FsymDg_1890.
- L-Phenylalanine <=> 2-Phenylacetamide. L-Phenylalanine + Oxygen <=> 2-Phenylacetamide + CO2 (R00698, EC 1.11.1.21). Catalysed by catalase-peroxidase: FsymDg_3459.
- L-Tyrosine + 3,4-Dihydroxy-L-phenylalanine <=> Dopaquinone. 3,4-Dihydroxy-L-phenylalanine + L-Tyrosine + Oxygen <=> Dopaquinone + 3,4-Dihydroxy-L-phenylalanine + H2O (R02078, EC 1.14.18.1). Catalysed by tyrosinase: FsymDg_3452.
- 4-Coumaryl alcohol <=> p-Hydroxyphenyl lignin (R04007, EC 1.11.1.21). Catalysed by catalase-peroxidase: FsymDg_3459.
- Coniferyl alcohol <=> Guaiacyl lignin (R02596, EC 1.11.1.21). Catalysed by catalase-peroxidase: FsymDg_3459.
- Sinapyl alcohol <=> Syringyl lignin (R03919, EC 1.11.1.21). Catalysed by catalase-peroxidase: FsymDg_3459.
- Itaconate <=> Itaconyl-CoA. ATP + Itaconate + CoA <=> ADP + Orthophosphate + Itaconyl-CoA (R02404, EC 6.2.1.5). Catalysed by succinyl-CoA synthetase alpha subunit: FsymDg_3893; succinyl-CoA synthetase beta subunit: FsymDg_3894.
- D-Fructose 6-phosphate <=> D-Fructose 1,6-bisphosphate. Diphosphate + D-Fructose 6-phosphate <=> Orthophosphate + D-Fructose 1,6-bisphosphate (R00764, EC 2.7.1.90). Catalysed by ATP-dependent phosphofructokinase / diphosphate-dependent phosphofructokinase: FsymDg_3146.
- GTP <=> Guanosine 3'-diphosphate 5'-triphosphate. ATP + GTP <=> AMP + Guanosine 3'-diphosphate 5'-triphosphate (R00429, EC 2.7.6.5). Catalysed by GTP diphosphokinase / guanosine-3',5'-bis(diphosphate) 3'-diphosphatase: FsymDg_2542, FsymDg_2543.
- Guanosine 3'-diphosphate 5'-triphosphate <=> Guanosine 3',5'-bis(diphosphate). Guanosine 3'-diphosphate 5'-triphosphate + H2O <=> Guanosine 3',5'-bis(diphosphate) + Orthophosphate (R03409, EC 3.6.1.11, 3.6.1.40). Catalysed by exopolyphosphatase / guanosine-5'-triphosphate,3'-diphosphate pyrophosphatase: FsymDg_0758, FsymDg_4065.
- Guanosine 3',5'-bis(diphosphate) <=> GDP. Guanosine 3',5'-bis(diphosphate) + H2O <=> GDP + Diphosphate (R00336, EC 3.1.7.2). Catalysed by GTP diphosphokinase / guanosine-3',5'-bis(diphosphate) 3'-diphosphatase: FsymDg_2542, FsymDg_2543.
- GDP <=> GTP. GTP + Pyruvate <=> GDP + Phosphoenolpyruvate (R00430, EC 2.7.1.40). Catalysed by pyruvate kinase: FsymDg_1753.
- GTP <=> 3',5'-Cyclic GMP. GTP <=> 3',5'-Cyclic GMP + Diphosphate (R00434, EC 4.6.1.1). Catalysed by adenylate cyclase, class 2: FsymDg_4114.
- Xanthosine 5'-phosphate <=> Xanthosine. Xanthosine 5'-phosphate + H2O <=> Xanthosine + Orthophosphate (R02719, EC 3.1.3.5). Catalysed by 5'/3'-nucleotidase: FsymDg_4235.
- Xanthosine <=> Xanthine. Xanthosine + Orthophosphate <=> Xanthine + alpha-D-Ribose 1-phosphate (R02297, EC 2.4.2.1). Catalysed by purine-nucleoside phosphorylase: FsymDg_1010.
- dGTP <=> dGMP. dGTP + H2O <=> dGMP + Diphosphate (R01855, EC 3.6.1.-). Catalysed by XTP/dITP diphosphohydrolase: FsymDg_1247.
- dGTP <=> Deoxyguanosine. dGTP + H2O <=> Deoxyguanosine + Triphosphate (R01856, EC 3.1.5.1). Catalysed by dGTPase: FsymDg_1642.
- Deoxyguanosine <=> dGMP. dGMP + H2O <=> Deoxyguanosine + Orthophosphate (R01968, EC 3.1.3.5). Catalysed by 5'/3'-nucleotidase: FsymDg_4235.
- Deoxyguanosine <=> Guanine. Deoxyguanosine + Orthophosphate <=> Guanine + 2-Deoxy-D-ribose 1-phosphate (R01969, EC 2.4.2.1). Catalysed by purine-nucleoside phosphorylase: FsymDg_1010.
- Tetrahydrofolate <=> 10-Formyltetrahydrofolate. 10-Formyltetrahydrofolate + H2O <=> Formate + Tetrahydrofolate (R00944, EC 3.5.1.10). Catalysed by formyltetrahydrofolate deformylase: FsymDg_3432.
- Folinic acid <=> 5,10-Methenyltetrahydrofolate. ATP + Folinic acid + H+ <=> ADP + Orthophosphate + 5,10-Methenyltetrahydrofolate (R02301, EC 6.3.3.2). Catalysed by 5-formyltetrahydrofolate cyclo-ligase: FsymDg_4106.
- Tetrahydrofolate <=> 10-Formyltetrahydrofolate. L-Methionyl-tRNA + 10-Formyltetrahydrofolate <=> Tetrahydrofolate + N-Formylmethionyl-tRNA (R03940, EC 2.1.2.9). Catalysed by methionyl-tRNA formyltransferase: FsymDg_0034, FsymDg_3306.
- Tetrahydrofolate <=> 5,10-Methenyltetrahydrofolate. 5'-Phosphoribosylglycinamide + 5,10-Methenyltetrahydrofolate + H2O <=> 5'-Phosphoribosyl-N-formylglycinamide + Tetrahydrofolate (R04326, EC 2.1.2.2). Catalysed by phosphoribosylglycinamide formyltransferase 1: FsymDg_3890.
- L-Methionine <=> Methanethiol. O-Acetyl-L-homoserine + Methanethiol <=> L-Methionine + Acetate (R00651, EC 2.5.1.49). Catalysed by O-acetylhomoserine (thiol)-lyase: FsymDg_1994, FsymDg_3574.
- Thiosulfate <=> Sulfite. Thiosulfate + Cyanide ion <=> Sulfite + Thiocyanate (R01931, EC 2.8.1.1). Catalysed by thiosulfate/3-mercaptopyruvate sulfurtransferase: FsymDg_1738, FsymDg_4088.
- Adenylyl sulfate <=> P1,P4-Bis(5'-adenosyl)tetraphosphate. Adenylyl sulfate + ATP <=> Sulfate + P1,P4-Bis(5'-adenosyl)tetraphosphate (R01618, EC 2.7.7.53). Catalysed by ATP adenylyltransferase: FsymDg_2561.
- AMP <=> Adenosine. ATP + Adenosine <=> ADP + AMP (R00185, EC 2.7.1.20). Catalysed by adenosine kinase: FsymDg_3196.
- Adenosine <=> Adenine. Adenosine + Orthophosphate <=> Adenine + alpha-D-Ribose 1-phosphate (R01561, EC 2.4.2.1). Catalysed by purine-nucleoside phosphorylase: FsymDg_1010; purine-nucleoside/S-methyl-5'-thioadenosine phosphorylase / adenosine deaminase: FsymDg_3108.
- AMP <=> Adenine. AMP + Diphosphate <=> Adenine + 5-Phospho-alpha-D-ribose 1-diphosphate (R00190, EC 2.4.2.7). Catalysed by adenine phosphoribosyltransferase: FsymDg_2545.
- P1,P4-Bis(5'-adenosyl)tetraphosphate <=> ADP. ADP + ATP <=> Orthophosphate + P1,P4-Bis(5'-adenosyl)tetraphosphate (R00126, EC 2.7.7.53). Catalysed by ATP adenylyltransferase: FsymDg_2561.
- ATP <=> 3',5'-Cyclic AMP. ATP <=> 3',5'-Cyclic AMP + Diphosphate (R00089, EC 4.6.1.1). Catalysed by adenylate cyclase, class 2: FsymDg_4114.
- 3',5'-Cyclic AMP <=> AMP. 3',5'-Cyclic AMP + H2O <=> AMP (R00191, EC 3.1.4.53). Catalysed by 3',5'-cyclic-AMP phosphodiesterase: FsymDg_2862, FsymDg_3445.
- dATP <=> dADP. dATP + Pyruvate <=> dADP + Phosphoenolpyruvate (R01138, EC 2.7.1.40). Catalysed by pyruvate kinase: FsymDg_1753.
- dADP <=> dAMP. ATP + dAMP <=> ADP + dADP (R01547, EC 2.7.4.3). Catalysed by adenylate kinase: FsymDg_3940, FsymDg_4128.
- dAMP <=> Deoxyadenosine. dAMP + H2O <=> Deoxyadenosine + Orthophosphate (R02088, EC 3.1.3.5). Catalysed by 5'/3'-nucleotidase: FsymDg_4235.
- Deoxyadenosine <=> Deoxyinosine. Deoxyadenosine + H2O <=> Deoxyinosine + Ammonia (R02556, EC 3.5.4.4). Catalysed by adenosine deaminase: FsymDg_1004.
- Deoxyadenosine <=> Adenine. Deoxyadenosine + Orthophosphate <=> Adenine + 2-Deoxy-D-ribose 1-phosphate (R02557, EC 2.4.2.1). Catalysed by purine-nucleoside phosphorylase: FsymDg_1010.
- Dimethyl sulfone <=> Methanesulfonic acid. Dimethyl sulfone + 2 Reduced FMN + 2 Oxygen <=> Methanesulfonic acid + Formaldehyde + 2 FMN + 2 H2O (R10203, EC 1.14.14.35). Catalysed by dimethylsulfone monooxygenase: FsymDg_3411.
- Methanesulfonic acid <=> Sulfite. Methanesulfonic acid + Reduced FMN + Oxygen <=> FMN + Sulfite + H2O + Formaldehyde (R10206, EC 1.14.14.34, 1.14.14.5). Catalysed by FMN reductase: FsymDg_0265; alkanesulfonate monooxygenase: FsymDg_0260, FsymDg_3407.
- Cob(I)yrinate a,c diamide <=> Adenosyl cobyrinate a,c diamide. Cob(I)yrinate a,c diamide + ATP <=> Adenosyl cobyrinate a,c diamide + Triphosphate (R05220, EC 2.5.1.17). Catalysed by cob(I)alamin adenosyltransferase: FsymDg_3841; cob(I)alamin adenosyltransferase: FsymDg_2350.
- 1-(5'-Phosphoribosyl)-5-amino-4-imidazolecarboxamide <=> 5-Amino-4-imidazolecarboxyamide. 1-(5'-Phosphoribosyl)-5-amino-4-imidazolecarboxamide + Diphosphate <=> 5-Amino-4-imidazolecarboxyamide + 5-Phospho-alpha-D-ribose 1-diphosphate (R04378, EC 2.4.2.7). Catalysed by adenine phosphoribosyltransferase: FsymDg_2545.
- Hypoxanthine <=> Adenine. Adenine + H2O <=> Hypoxanthine + Ammonia (R01244, EC 3.5.4.2). Catalysed by adenine deaminase: FsymDg_1194.
- Hypoxanthine <=> Deoxyinosine. Deoxyinosine + Orthophosphate <=> Hypoxanthine + 2-Deoxy-D-ribose 1-phosphate (R02748, EC 2.4.2.1). Catalysed by purine-nucleoside phosphorylase: FsymDg_1010.
- Dimethylallyl diphosphate <=> tRNA containing 6-isopentenyladenosine. Dimethylallyl diphosphate + tRNA adenine <=> Diphosphate + tRNA containing 6-isopentenyladenosine (R01122, EC 2.5.1.75). Catalysed by tRNA dimethylallyltransferase: FsymDg_3602.
- 3-Methyl-2-oxobutanoic acid <=> L-Valine. L-Valine + Pyruvate <=> 3-Methyl-2-oxobutanoic acid + L-Alanine (R01215, EC 2.6.1.66). Catalysed by alanine-synthesizing transaminase: FsymDg_4467.
- 3-Methyl-2-oxobutanoic acid <=> L-Valine. L-Valine + H2O + NAD+ <=> 3-Methyl-2-oxobutanoic acid + Ammonia + NADH + H+ (R01434, EC 1.4.1.23). Catalysed by valine dehydrogenase (NAD+): FsymDg_0277.
- 3-Methyl-2-oxobutanoic acid <=> [Dihydrolipoyllysine-residue (2-methylpropanoyl)transferase] S-(2-methylpropanoyl)dihydrolipoyllysine. 3-Methyl-2-oxobutanoic acid + Enzyme N6-(lipoyl)lysine <=> [Dihydrolipoyllysine-residue (2-methylpropanoyl)transferase] S-(2-methylpropanoyl)dihydrolipoyllysine + CO2 (R01701, EC 1.2.4.4). Catalysed by 2-oxoisovalerate dehydrogenase E1 component subunit alpha: FsymDg_4470; 2-oxoisovalerate dehydrogenase E1 component subunit beta: FsymDg_4471.
- 2-Oxobutanoate <=> 2-(alpha-Hydroxypropyl)thiamine diphosphate. 2-Oxobutanoate + Thiamin diphosphate <=> 2-(alpha-Hydroxypropyl)thiamine diphosphate + CO2 (R10996, EC 1.2.4.4). Catalysed by 2-oxoisovalerate dehydrogenase E1 component subunit alpha: FsymDg_4470; 2-oxoisovalerate dehydrogenase E1 component subunit beta: FsymDg_4471.
- 2-(alpha-Hydroxypropyl)thiamine diphosphate <=> Enzyme N6-(S-propyldihydrolipoyl)lysine. 2-(alpha-Hydroxypropyl)thiamine diphosphate + Enzyme N6-(lipoyl)lysine <=> Enzyme N6-(S-propyldihydrolipoyl)lysine + Thiamin diphosphate (R10997, EC 1.2.4.4). Catalysed by 2-oxoisovalerate dehydrogenase E1 component subunit alpha: FsymDg_4470; 2-oxoisovalerate dehydrogenase E1 component subunit beta: FsymDg_4471.
- (S)-3-Methyl-2-oxopentanoic acid <=> [Dihydrolipoyllysine-residue (2-methylpropanoyl)transferase] S-(2-methylbutanoyl)dihydrolipoyllysine. (S)-3-Methyl-2-oxopentanoic acid + Enzyme N6-(lipoyl)lysine <=> [Dihydrolipoyllysine-residue (2-methylpropanoyl)transferase] S-(2-methylbutanoyl)dihydrolipoyllysine + CO2 (R04225, EC 1.2.4.4). Catalysed by 2-oxoisovalerate dehydrogenase E1 component subunit alpha: FsymDg_4470; 2-oxoisovalerate dehydrogenase E1 component subunit beta: FsymDg_4471.
- (S)-2-Methylbutanoyl-CoA <=> [Dihydrolipoyllysine-residue (2-methylpropanoyl)transferase] S-(2-methylbutanoyl)dihydrolipoyllysine. (S)-2-Methylbutanoyl-CoA + Enzyme N6-(dihydrolipoyl)lysine <=> CoA + [Dihydrolipoyllysine-residue (2-methylpropanoyl)transferase] S-(2-methylbutanoyl)dihydrolipoyllysine (R03174, EC 2.3.1.168). Catalysed by 2-oxoisovalerate dehydrogenase E2 component (dihydrolipoyl transacylase): FsymDg_4472.
- D-Fructose 1-phosphate <=> Glycerone phosphate. D-Fructose 1-phosphate <=> Glycerone phosphate + D-Glyceraldehyde (R02568, EC 4.1.2.13). Catalysed by fructose-bisphosphate aldolase, class II: FsymDg_0609.
- beta-D-Glucose <=> beta-D-Glucose 6-phosphate. ATP + beta-D-Glucose <=> ADP + beta-D-Glucose 6-phosphate (R01600, EC 2.7.1.2). Catalysed by glucokinase: FsymDg_3153.
- beta-D-Glucose <=> beta-D-Glucose 6-phosphate. Polyphosphate + beta-D-Glucose <=> Polyphosphate + beta-D-Glucose 6-phosphate (R02187, EC 2.7.1.63). Catalysed by polyphosphate glucokinase: FsymDg_3584.
- CMP <=> Cytidine. CMP + H2O <=> Cytidine + Orthophosphate (R00511, EC 3.1.3.5). Catalysed by 5'/3'-nucleotidase: FsymDg_4235.
- Cytidine <=> Uridine. Cytidine + H2O <=> Uridine + Ammonia (R01878, EC 3.5.4.5). Catalysed by cytidine deaminase: FsymDg_1001.
- Uracil <=> Pseudouridine 5'-phosphate. Uracil + D-Ribose 5-phosphate <=> Pseudouridine 5'-phosphate + H2O (R01055, EC 4.2.1.70). Catalysed by pseudouridylate synthase: FsymDg_0616.
- CDP <=> CMP. ATP + CMP <=> ADP + CDP (R00512, EC 2.7.4.25). Catalysed by CMP/dCMP kinase: FsymDg_1794.
- dCTP <=> dUTP. dCTP + H2O <=> dUTP + Ammonia (R02325, EC 3.5.4.13). Catalysed by dCTP deaminase: FsymDg_0628.
- dUDP <=> dUMP. ATP + dUMP <=> ADP + dUDP (R02098, EC 2.7.4.9). Catalysed by dTMP kinase: FsymDg_1969, FsymDg_4341.
- L-Serine <=> L-Cysteine. L-Serine + Hydrogen sulfide <=> L-Cysteine + H2O (R00891, EC 4.2.1.22). Catalysed by cystathionine beta-synthase: FsymDg_0714.
- L-Serine <=> 5,10-Methylenetetrahydromethanopterin. L-Serine + 5,6,7,8-Tetrahydromethanopterin <=> 5,10-Methylenetetrahydromethanopterin + Glycine + H2O (R09099, EC 2.1.2.1). Catalysed by glycine hydroxymethyltransferase: FsymDg_3853.
- Uroporphyrinogen I <=> Coproporphyrinogen I. Uroporphyrinogen I <=> Coproporphyrinogen I + 4 CO2 (R04972, EC 4.1.1.37). Catalysed by uroporphyrinogen decarboxylase: FsymDg_1823.
- Protoporphyrin <=> Magnesium protoporphyrin. ATP + Protoporphyrin + Magnesium cation + H2O <=> ADP + Orthophosphate + Magnesium protoporphyrin + 2 H+ (R03877, EC 6.6.1.1). Catalysed by magnesium chelatase subunit D: FsymDg_2349; magnesium chelatase subunit I: FsymDg_0772.
- Heme <=> Heme O. Heme + H2O + trans,trans-Farnesyl diphosphate <=> Heme O + Diphosphate (R07411, EC 2.5.1.141). Catalysed by heme o synthase: FsymDg_1708.
- Heme O <=> Heme A. Heme O + H2O + 2 Acceptor <=> Heme A + 2 Reduced acceptor (R07412, EC 1.17.99.9). Catalysed by heme a synthase: FsymDg_1709.
- Hydroxyproline <=> L-1-Pyrroline-3-hydroxy-5-carboxylate. Hydroxyproline + NAD+ <=> L-1-Pyrroline-3-hydroxy-5-carboxylate + NADH + H+ (R03291, EC 1.5.1.2). Catalysed by pyrroline-5-carboxylate reductase: FsymDg_4061.
- Hydroxyproline <=> L-1-Pyrroline-3-hydroxy-5-carboxylate. Hydroxyproline + NADP+ <=> L-1-Pyrroline-3-hydroxy-5-carboxylate + NADPH + H+ (R03293, EC 1.5.1.2). Catalysed by pyrroline-5-carboxylate reductase: FsymDg_4061.
- alpha-D-Ribose 1-phosphate <=> D-Ribose 5-phosphate (R01057, EC 5.4.2.2). Catalysed by phosphoglucomutase: FsymDg_1552.
- UMP <=> Uridine. UMP + H2O <=> Uridine + Orthophosphate (R00963, EC 3.1.3.5). Catalysed by 5'/3'-nucleotidase: FsymDg_4235.
- UMP <=> Uracil. UMP + Diphosphate <=> Uracil + 5-Phospho-alpha-D-ribose 1-diphosphate (R00966, EC 2.4.2.9). Catalysed by uracil phosphoribosyltransferase: FsymDg_1008; pyrimidine operon attenuation protein / uracil phosphoribosyltransferase: FsymDg_3320.
- Thiamin diphosphate <=> Thiamin monophosphate. Thiamin diphosphate + H2O <=> Thiamin monophosphate + Orthophosphate (R00615, EC 3.6.1.-). Catalysed by ribosome biogenesis GTPase / thiamine phosphate phosphatase: FsymDg_0961.
- Thiamin diphosphate <=> Thiamin triphosphate. Thiamin diphosphate + ADP <=> Thiamin triphosphate + AMP (R11319, EC 2.7.4.3). Catalysed by adenylate kinase: FsymDg_3940, FsymDg_4128.
- Inositol 1-phosphate <=> myo-Inositol. Inositol 1-phosphate + H2O <=> myo-Inositol + Orthophosphate (R01185, EC 3.1.3.25). Catalysed by myo-inositol-1(or 4)-monophosphatase: FsymDg_1804.
- 1-Phosphatidyl-D-myo-inositol <=> Phosphatidyl-myo-inositol monomannoside. GDP-D-mannose + 1-Phosphatidyl-D-myo-inositol <=> GDP + Phosphatidyl-myo-inositol monomannoside (R12038, EC 2.4.1.345). Catalysed by phosphatidyl-myo-inositol alpha-mannosyltransferase: FsymDg_2557.
- Triacylated phosphatidyl-myo-inositol monomannoside <=> Triacylated phosphatidyl-myo-inositol dimannoside. GDP-D-mannose + Triacylated phosphatidyl-myo-inositol monomannoside <=> GDP + Triacylated phosphatidyl-myo-inositol dimannoside (R12041, EC 2.4.1.346). Catalysed by phosphatidyl-myo-inositol dimannoside synthase: FsymDg_1680, FsymDg_3159.
- Triacylated phosphatidyl-myo-inositol dimannoside <=> Triacylated phosphatidyl-myo-inositol trimannoside. GDP-D-mannose + Triacylated phosphatidyl-myo-inositol dimannoside <=> GDP + Triacylated phosphatidyl-myo-inositol trimannoside (R11994, EC 2.4.1.-). Catalysed by alpha-1,6-mannosyltransferase: FsymDg_1776.
- Phosphatidyl-myo-inositol monomannoside <=> Phosphatidyl-myo-inositol dimannoside. GDP-D-mannose + Phosphatidyl-myo-inositol monomannoside <=> GDP + Phosphatidyl-myo-inositol dimannoside (R12040, EC 2.4.1.346). Catalysed by phosphatidyl-myo-inositol dimannoside synthase: FsymDg_1680, FsymDg_3159.
- 4-Hydroxybenzoate <=> 3,4-Dihydroxybenzoate. 4-Hydroxybenzoate + Oxygen + NADPH + H+ <=> 3,4-Dihydroxybenzoate + NADP+ + H2O (R01298, EC 1.14.13.2). Catalysed by p-hydroxybenzoate 3-monooxygenase: FsymDg_4347.
- 2-Polyprenyl-6-methoxy-1,4-benzoquinone <=> 2-Polyprenyl-3-methyl-6-methoxy-1,4-benzoquinone. 2-Polyprenyl-6-methoxy-1,4-benzoquinone + S-Adenosyl-L-methionine <=> 2-Polyprenyl-3-methyl-6-methoxy-1,4-benzoquinone + S-Adenosyl-L-homocysteine (R08774). Catalysed by demethylmenaquinone methyltransferase / 2-methoxy-6-polyprenyl-1,4-benzoquinol methylase: FsymDg_4010.
- Links Ubiquinol and Ubiquinone. 2 Ubiquinol + Oxygen + 4 H+ <=> 2 Ubiquinone + 2 H2O + 4 H+ (R11325, EC 7.1.1.7). Catalysed by cytochrome bd ubiquinol oxidase subunit I: FsymDg_0571, FsymDg_1343; cytochrome bd ubiquinol oxidase subunit II: FsymDg_0572, FsymDg_1344.
- meso-2,6-Diaminoheptanedioate <=> UDP-N-acetylmuramoyl-L-alanyl-gamma-D-glutamyl-meso-2,6-diaminopimelate. ATP + UDP-N-acetylmuramoyl-L-alanyl-D-glutamate + meso-2,6-Diaminoheptanedioate <=> ADP + Orthophosphate + UDP-N-acetylmuramoyl-L-alanyl-gamma-D-glutamyl-meso-2,6-diaminopimelate (R02788, EC 6.3.2.13). Catalysed by UDP-N-acetylmuramoyl-L-alanyl-D-glutamate--2,6-diaminopimelate ligase: FsymDg_3116.
- UDP-N-acetylmuramoyl-L-alanyl-gamma-D-glutamyl-meso-2,6-diaminopimelate <=> UDP-N-acetylmuramoyl-L-alanyl-D-glutamyl-6-carboxy-L-lysyl-D-alanyl-D-alanine. ATP + UDP-N-acetylmuramoyl-L-alanyl-gamma-D-glutamyl-meso-2,6-diaminopimelate + D-Alanyl-D-alanine <=> ADP + Orthophosphate + UDP-N-acetylmuramoyl-L-alanyl-D-glutamyl-6-carboxy-L-lysyl-D-alanyl-D-alanine (R04617, EC 6.3.2.10). Catalysed by UDP-N-acetylmuramoyl-tripeptide--D-alanyl-D-alanine ligase: FsymDg_3115.
- UDP-N-acetylmuramoyl-L-alanyl-D-glutamyl-6-carboxy-L-lysyl-D-alanyl-D-alanine <=> Undecaprenyl-diphospho-N-acetylmuramoyl-L-alanyl-D-glutamyl-meso-2,6-diaminopimeloyl-D-alanyl-D-alanine. UDP-N-acetylmuramoyl-L-alanyl-D-glutamyl-6-carboxy-L-lysyl-D-alanyl-D-alanine + di-trans,poly-cis-Undecaprenyl phosphate <=> UMP + Undecaprenyl-diphospho-N-acetylmuramoyl-L-alanyl-D-glutamyl-meso-2,6-diaminopimeloyl-D-alanyl-D-alanine (R05630, EC 2.7.8.13). Catalysed by phospho-N-acetylmuramoyl-pentapeptide-transferase: FsymDg_3114.
- Undecaprenyl-diphospho-N-acetylmuramoyl-L-alanyl-D-glutamyl-meso-2,6-diaminopimeloyl-D-alanyl-D-alanine <=> Undecaprenyl-diphospho-N-acetylmuramoyl-(N-acetylglucosamine)-L-alanyl-D-glutamyl-meso-2,6-diaminopimeloyl-D-alanyl-D-alanine. Undecaprenyl-diphospho-N-acetylmuramoyl-L-alanyl-D-glutamyl-meso-2,6-diaminopimeloyl-D-alanyl-D-alanine + UDP-N-acetyl-alpha-D-glucosamine <=> Undecaprenyl-diphospho-N-acetylmuramoyl-(N-acetylglucosamine)-L-alanyl-D-glutamyl-meso-2,6-diaminopimeloyl-D-alanyl-D-alanine + UDP (R05032, EC 2.4.1.227). Catalysed by UDP-N-acetylglucosamine--N-acetylmuramyl-(pentapeptide) pyrophosphoryl-undecaprenol N-acetylglucosamine transferase: FsymDg_3103.
- Sucrose <=> D-Glucose + D-Fructose. Sucrose + H2O <=> D-Fructose + D-Glucose (R00801, EC 3.2.1.20). Catalysed by alpha-glucosidase: FsymDg_1484.
- UDP-glucose <=> alpha,alpha'-Trehalose 6-phosphate. UDP-glucose + alpha-D-Glucose 6-phosphate <=> UDP + alpha,alpha'-Trehalose 6-phosphate (R02737, EC 2.4.1.15). Catalysed by trehalose 6-phosphate synthase: FsymDg_2186, FsymDg_4431.
- alpha,alpha'-Trehalose 6-phosphate <=> alpha,alpha-Trehalose. alpha,alpha'-Trehalose 6-phosphate + H2O <=> alpha,alpha-Trehalose + Orthophosphate (R02778, EC 3.1.3.12). Catalysed by trehalose 6-phosphate phosphatase: FsymDg_4429.
- Cellulose <=> Cellodextrin. Cellulose + H2O <=> Cellulose + Cellodextrin (R11307, EC 3.2.1.4). Catalysed by endoglucanase: FsymDg_0880, FsymDg_1544, FsymDg_1546.
- Cellodextrin <=> Cellobiose (R11308, EC 3.2.1.4). Catalysed by endoglucanase: FsymDg_0880, FsymDg_1544, FsymDg_1546.
- D-Glucuronolactone <=> D-Glucarate. D-Glucuronolactone + NAD+ + 2 H2O <=> D-Glucarate + NADH + H+ (R02957, EC 1.2.1.3). Catalysed by aldehyde dehydrogenase (NAD+): FsymDg_1887, FsymDg_2027.
- O-Succinyl-L-homoserine <=> 2-Oxobutanoate. O-Succinyl-L-homoserine + H2O <=> 2-Oxobutanoate + Succinate + Ammonia (R00999, EC 2.5.1.48). Catalysed by cystathionine gamma-synthase: FsymDg_0713.
- O-Succinyl-L-homoserine <=> L-Homocysteine. O-Succinyl-L-homoserine + Hydrogen sulfide <=> L-Homocysteine + Succinate (R01288, EC 2.5.1.48). Catalysed by cystathionine gamma-synthase: FsymDg_0713.
- Indole-3-acetaldehyde <=> Indole-3-acetate. Indole-3-acetaldehyde + NAD+ + H2O <=> Indole-3-acetate + NADH + H+ (R02678, EC 1.2.1.3). Catalysed by aldehyde dehydrogenase (NAD+): FsymDg_1887, FsymDg_2027.
- Formylanthranilate <=> Anthranilate. Formylanthranilate + H2O <=> Formate + Anthranilate (R00988, EC 3.5.1.9). Catalysed by arylformamidase: FsymDg_0637.
- 3-Hydroxyanthranilate <=> Cinnavalininate. 2 3-Hydroxyanthranilate + 4 Oxygen <=> Cinnavalininate + 2 Superoxide + 2 Hydrogen peroxide + 2 H+ (R02670, EC 1.11.1.21, 1.11.1.6). Catalysed by catalase: FsymDg_1299; catalase-peroxidase: FsymDg_3459.
- Nicotinate D-ribonucleotide <=> Nicotinate. Nicotinate D-ribonucleotide + Diphosphate + ADP + Orthophosphate <=> Nicotinate + 5-Phospho-alpha-D-ribose 1-diphosphate + ATP + H2O + H+ (R01724, EC 6.3.4.21). Catalysed by nicotinate phosphoribosyltransferase: FsymDg_1235.
- Nicotinate <=> Nicotinamide. Nicotinamide + H2O <=> Nicotinate + Ammonia (R01268, EC 3.5.1.19). Catalysed by nicotinamidase/pyrazinamidase: FsymDg_2568.
- Nicotinate D-ribonucleotide <=> Nicotinate D-ribonucleoside. Nicotinate D-ribonucleotide + H2O <=> Nicotinate D-ribonucleoside + Orthophosphate (R03346, EC 3.1.3.5). Catalysed by 5'/3'-nucleotidase: FsymDg_4235.
- Nicotinate D-ribonucleoside <=> Nicotinate. Nicotinate D-ribonucleoside + Orthophosphate <=> Nicotinate + alpha-D-Ribose 1-phosphate + H+ (R02295, EC 2.4.2.1). Catalysed by purine-nucleoside phosphorylase: FsymDg_1010.
- NAD+ <=> NADP+. ATP + NAD+ <=> ADP + NADP+ (R00104, EC 2.7.1.23). Catalysed by NAD+ kinase: FsymDg_3253.
- NAD+ <=> NADP+. NADPH + NAD+ <=> NADP+ + NADH (R00112, EC 1.6.1.1). Catalysed by NAD(P) transhydrogenase: FsymDg_0799.
- dGDP <=> dGTP. dGTP + Pyruvate <=> dGDP + Phosphoenolpyruvate (R01858, EC 2.7.1.40). Catalysed by pyruvate kinase: FsymDg_1753.
- dGDP <=> dGMP. ATP + dGMP <=> ADP + dGDP (R02090, EC 2.7.4.8). Catalysed by guanylate kinase: FsymDg_3312.
- dCDP <=> dCMP. ATP + dCMP <=> ADP + dCDP (R01665, EC 2.7.4.25). Catalysed by CMP/dCMP kinase: FsymDg_1794.
- Links Enzyme N6-(lipoyl)lysine + 4-Methyl-2-oxopentanoate and [Dihydrolipoyllysine-residue (2-methylpropanoyl)transferase] S-(3-methylbutanoyl)dihydrolipoyllysine. 4-Methyl-2-oxopentanoate + Enzyme N6-(lipoyl)lysine <=> [Dihydrolipoyllysine-residue (2-methylpropanoyl)transferase] S-(3-methylbutanoyl)dihydrolipoyllysine + CO2 (R01702, EC 1.2.4.4). Catalysed by 2-oxoisovalerate dehydrogenase E1 component subunit alpha: FsymDg_4470; 2-oxoisovalerate dehydrogenase E1 component subunit beta: FsymDg_4471.
- 1,4-beta-D-Mannan <=> D-Mannose. 1,4-beta-D-Mannan + (n-1) H2O <=> n D-Mannose (R01332, EC 3.2.1.78). Catalysed by mannan endo-1,4-beta-mannosidase: FsymDg_2977.
- L-Alanine <=> D-Alanine (R00401, EC 5.1.1.1). Catalysed by alanine racemase: FsymDg_3922.
- Oxalate <=> Oxalyl-CoA. ATP + Oxalate + CoA <=> AMP + Diphosphate + Oxalyl-CoA (R01558, EC 6.2.1.8). Catalysed by oxalate---CoA ligase: FsymDg_2379.
- Indole <=> L-Tryptophan. L-Serine + Indole <=> L-Tryptophan + H2O (R00674, EC 4.2.1.20). Catalysed by tryptophan synthase alpha chain: FsymDg_2816; tryptophan synthase beta chain: FsymDg_2817.
- Pyridoxal phosphate <=> Pyridoxamine phosphate. Pyridoxamine phosphate + H2O + Oxygen <=> Pyridoxal phosphate + Ammonia + Hydrogen peroxide (R00277, EC 1.4.3.5). Catalysed by pyridoxamine 5'-phosphate oxidase: FsymDg_0250.
- Androsta-1,4-diene-3,17-dione <=> 9alpha-Hydroxyandrosta-1,4-diene-3,17-dione. Androsta-1,4-diene-3,17-dione + 2 Reduced ferredoxin + 2 H+ + Oxygen <=> 9alpha-Hydroxyandrosta-1,4-diene-3,17-dione + 2 Oxidized ferredoxin + H2O (R09860, EC 1.14.15.30). Catalysed by 3-ketosteroid 9alpha-monooxygenase subunit A: FsymDg_0014.
- 3-Hydroxy-9,10-secoandrosta-1,3,5(10)-triene-9,17-dione <=> 3,4-Dihydroxy-9,10-secoandrosta-1,3,5(10)-triene-9,17-dione. 3-Hydroxy-9,10-secoandrosta-1,3,5(10)-triene-9,17-dione + Reduced FMN + Oxygen <=> 3,4-Dihydroxy-9,10-secoandrosta-1,3,5(10)-triene-9,17-dione + FMN + H2O (R09819, EC 1.14.14.12). Catalysed by 3-hydroxy-9,10-secoandrosta-1,3,5(10)-triene-9,17-dione monooxygenase reductase component: FsymDg_2073.
- Thymine <=> Thymidine. Thymidine + Orthophosphate <=> Thymine + 2-Deoxy-D-ribose 1-phosphate (R01570, EC 2.4.2.4). Catalysed by thymidine phosphorylase: FsymDg_1002.
- Thymidine <=> dTMP. dTMP + H2O <=> Thymidine + Orthophosphate (R01569, EC 3.1.3.5). Catalysed by 5'/3'-nucleotidase: FsymDg_4235.
- Toluene <=> 4-Cresol. Toluene + NADH + H+ + Oxygen <=> 4-Cresol + NAD+ + H2O (R05666, EC 1.14.13.236). Catalysed by toluene monooxygenase system protein A: FsymDg_1864.
- 7,8-Diaminononanoate <=> 8-Amino-7-(carboxyamino)nonanoate. 7,8-Diaminononanoate + CO2 <=> 8-Amino-7-(carboxyamino)nonanoate (R12933, EC 6.3.3.3). Catalysed by dethiobiotin synthetase: FsymDg_0973.
- 3-Hydroxypimeloyl-CoA <=> 3-Oxopimeloyl-CoA. 3-Hydroxypimeloyl-CoA + NAD+ <=> 3-Oxopimeloyl-CoA + NADH + H+ (R05305, EC 1.1.1.35). Catalysed by 3-hydroxyacyl-CoA dehydrogenase / enoyl-CoA hydratase / 3-hydroxybutyryl-CoA epimerase: FsymDg_2076.
- 3-Oxopimeloyl-CoA <=> Glutaryl-CoA. 3-Oxopimeloyl-CoA + CoA <=> Glutaryl-CoA + Acetyl-CoA (R05586, EC 2.3.1.16). Catalysed by acetyl-CoA acyltransferase: FsymDg_1818, FsymDg_2013, FsymDg_3480.
- Biotin <=> Biotinyl-5'-AMP. ATP + Biotin <=> Diphosphate + Biotinyl-5'-AMP (R01074, EC 6.3.4.15). Catalysed by BirA family transcriptional regulator, biotin operon repressor / biotin---[acetyl-CoA-carboxylase] ligase: FsymDg_1030.
- Biotinyl-5'-AMP <=> Holo-[carboxylase]. Biotinyl-5'-AMP + Apo-[carboxylase] <=> AMP + Holo-[carboxylase] (R05145, EC 6.3.4.15). Catalysed by BirA family transcriptional regulator, biotin operon repressor / biotin---[acetyl-CoA-carboxylase] ligase: FsymDg_1030.
- Urea <=> HCO3-. Urea + 2 H2O <=> HCO3- + 2 Ammonia (R13420, EC 3.5.1.5). Catalysed by urease subunit alpha: FsymDg_1191; urease subunit beta: FsymDg_1192; urease subunit gamma: FsymDg_1193.
- HCO3- <=> CO2. HCO3- + H+ <=> CO2 + H2O (R10092, EC 4.2.1.1). Catalysed by carbonic anhydrase: FsymDg_1034, FsymDg_1863, FsymDg_3559.
- ADP-glucose <=> alpha-Maltose 1-phosphate. ADP-glucose + D-Glucose 1-phosphate <=> ADP + alpha-Maltose 1-phosphate (R11530, EC 2.4.1.342). Catalysed by alpha-maltose-1-phosphate synthase: FsymDg_0478.
